One subsystem of Pseudoalteromonas haloplanktis TAC125 (ModelSEED/ProjectNotebooks), a genome-scale metabolic model of Pseudoalteromonas translucida TAC125: 15 reactions and 14 genes.
The model file names no subsystems; reactions are grouped by the subsystem or pathway that their identifiers have in BiGG, VMH, KEGG or MetaCyc, so a group may be only a fragment of its pathway.

1. 4,5-Dihydro-4-oxo-5-imidazolepropanoate hydro-lyase, EC 4.2.1.49
   4-Imidazolone-5-propanoate <-> Urocanate + H2O  (cytosol)
   Genes: peg_2267

2. 4-imidazolone-5-propanoate amidohydrolase, EC 3.5.2.7
   H2O + 4-Imidazolone-5-propanoate -> N-Formimino-L-glutamate  (cytosol)
   Genes: peg_2265

3. 1-(5-Phospho-D-ribosyl)-ATP:pyrophosphate phosphoribosyl-transferase, EC 2.4.2.17
   ATP + PRPP -> PPi + Phosphoribosyl-ATP  (cytosol)
   Genes: peg_3420

4. Phosphoribosyl-ATP pyrophosphohydrolase, EC 3.6.1.31
   H2O + Phosphoribosyl-ATP -> Phosphoribosyl-AMP + PPi  (cytosol)
   Genes: peg_3408

5. 1-(5-phospho-D-ribosyl)-AMP 1,6-hydrolase, EC 3.5.4.19
   Phosphoribosyl-AMP + H2O <-> phosphoribosylformiminoaicar-phosphate  (cytosol)
   Genes: peg_3408

6. N-(5'-Phospho-D-ribosylformimino)-5-amino-1-, EC 5.3.1.16
   phosphoribosylformiminoaicar-phosphate <-> phosphoribulosylformimino-AICAR-phosphate  (cytosol)
   Genes: peg_3415

7. Imidazole-glycerol-3-phosphate synthase, EC 2.4.2.-, 4.1.3.-, 4.3.2.10
   phosphoribulosylformimino-AICAR-phosphate + L-Glutamine -> L-Glutamate + D-erythro-imidazol-glycerol-phosphate + H+ + AICAR  (cytosol)
   Genes: peg_3409 and peg_3416

8. N-Formimino-L-glutamate formiminohydrolase, EC 3.5.3.8
   Formamide + L-Glutamate -> H2O + N-Formimino-L-glutamate  (cytosol)
   Genes: peg_2263

9. 5-Amino-2-oxopentanoate:2-oxoglutarate aminotransferase, EC 2.6.1.9
   2-Oxoglutarate + L-histidinol-phosphate <-> imidazole acetol-phosphate + L-Glutamate  (cytosol)
   Genes: peg_3418

10. D-erythro-1-(Imidazol-4-yl)glycerol 3-phosphate hydro-lyase, EC 4.2.1.19
   D-erythro-imidazol-glycerol-phosphate -> imidazole acetol-phosphate + H2O  (cytosol)
   Genes: peg_3417

11. L-Histidinol-phosphate phosphohydrolase, EC 3.1.3.15
   H2O + L-histidinol-phosphate -> H+ + L-Histidinol + Phosphate  (cytosol)
   Genes: peg_3417

12. L-Histidinol:NAD+ oxidoreductase, EC 1.1.1.23
   NAD + L-Histidinol <-> L-Histidinal + H+ + NADH  (cytosol)
   Genes: peg_3419

13. L-Histidinal:NAD+ oxidoreductase, EC 1.1.1.23
   L-Histidinal + NAD + H2O <-> 2 H+ + NADH + L-Histidine  (cytosol)
   Genes: peg_3419

14. L-Histidine ammonia-lyase, EC 4.3.1.3
   L-Histidine -> Urocanate + NH3  (cytosol)
   Genes: peg_2268

15. Imidazole acetaldehyde:NAD+ oxidoreductase, EC 1.2.1.3
   NAD + H2O + Imidazole acetaldehyde <-> 4-Imidazoleacetate + 2 H+ + NADH  (cytosol)
   Genes: peg_3047 or peg_3293

Genes: peg_2267, peg_3415, peg_2265, peg_3420, peg_2263, peg_3418, peg_3417, peg_3419, peg_3047, peg_3293, peg_2268, peg_3408, peg_3409, peg_3416

Subsystem: Histidine metabolism